Cysteine and methionine metabolism in an organism or community that the file does not name
Subsystem of bin74.mdl (vicru93/Community-scale-metabolic-modelling-in-AD), a genome-scale metabolic model of an organism or community that the file does not name. It holds 11 reactions and 23 genes.
The model file names no subsystems; reactions are grouped by the subsystem or pathway that their identifiers have in BiGG, VMH, KEGG or MetaCyc, so a group may be only a fragment of its pathway.

1. S-methyl-5'-thioadenosine:phosphate S-methyl-5-thio-alpha-D-ribosyl-transferase (rxn01022_c0), EC 2.4.2.28
   Phosphate + 5-Methylthioadenosine <=> Adenine + methylthioribose-1-phosphate  (cytosol)
   Genes: bin74.fa_assembly.RAST.CDS.1103_mRNA and bin74.fa_assembly.RAST.CDS.1103
   Rhea 11853, 11855; KEGG R01402; MetaNetX MNXR101745

2. 5-Methylthio-5-deoxy-D-ribose-1-phosphate ketol-isomerase (rxn03057_c0), EC 5.3.1.23
   methylthioribose-1-phosphate <=> methylthioribulose-1-phosphate  (cytosol)
   Genes: bin74.fa_assembly.RAST.CDS.312 and bin74.fa_assembly.RAST.CDS.312_mRNA
   Rhea 19992, 19990; KEGG R04420; MetaNetX MNXR101759

3. 5-Methyltetrahydropteroyltri-L-glutamate:L-homocysteine S-methyltransferase (rxn03052_c0), EC 2.1.1.14
   Homocysteine + 5-Methyltetrahydropteroyltri-L-glutamate <=> L-Methionine + Tetrahydropteroyltri-L-glutamate  (cytosol)
   Genes: bin74.fa_assembly.RAST.CDS.335 and bin74.fa_assembly.RAST.CDS.3028_mRNA and bin74.fa_assembly.RAST.CDS.3028 and bin74.fa_assembly.RAST.CDS.335_mRNA and bin74.fa_assembly.RAST.CDS.334_mRNA and bin74.fa_assembly.RAST.CDS.334
   Rhea 21199; KEGG R04405; MetaNetX MNXR138611, MNXR101555

4. ATP:L-methionine S-adenosyltransferase (rxn00126_c0), EC 2.5.1.6
   H2O + ATP + L-Methionine => Phosphate + PPi + S-Adenosyl-L-methionine + H+  (cytosol)
   Genes: bin74.fa_assembly.RAST.CDS.2161_mRNA and bin74.fa_assembly.RAST.CDS.464 and bin74.fa_assembly.RAST.CDS.2161 and bin74.fa_assembly.RAST.CDS.464_mRNA
   Rhea 21083, 21081; KEGG R00177; MetaNetX MNXR101407

5. L-methionine:oxidized-thioredoxin S-oxidoreductase (rxn06077_c0), EC 1.8.4.14, 1.8.4.13
   H2O + L-Methionine + trdox <=> L-Methionine S-oxide + trdrd  (cytosol)
   Genes: bin74.fa_assembly.RAST.CDS.3098_mRNA and bin74.fa_assembly.RAST.CDS.3098
   KEGG R02025; MetaNetX MNXR101484

6. L-methionine methanethiol-lyase (deaminating;2-oxobutanoate-forming) (rxn00456_c0), EC 4.4.1.11
   H2O + L-Methionine <=> NH3 + 2-Oxobutyrate + MTTL  (cytosol)
   Genes: bin74.fa_assembly.RAST.CDS.277_mRNA and bin74.fa_assembly.RAST.CDS.277
   Rhea 23801, 23803; KEGG R00654; MetaNetX MNXR101474

7. L-Cysteate:2-oxoglutarate aminotransferase (rxn01757_c0), EC 2.6.1.1
   2-Oxoglutarate + L-Cysteate <=> L-Glutamate + 3-Sulfopyruvate  (cytosol)
   Genes: bin74.fa_assembly.RAST.CDS.1630_mRNA and bin74.fa_assembly.RAST.CDS.1607 and bin74.fa_assembly.RAST.CDS.2787 and bin74.fa_assembly.RAST.CDS.1630 and bin74.fa_assembly.RAST.CDS.731
   KEGG R02433; MetaNetX MNXR95161

8. L-Cysteine:2-oxoglutarate aminotransferase (rxn00647_c0), EC 2.6.1.3, 2.6.1.1
   2-Oxoglutarate + L-Cysteine <=> L-Glutamate + Mercaptopyruvate  (cytosol)
   Genes: bin74.fa_assembly.RAST.CDS.1630_mRNA and bin74.fa_assembly.RAST.CDS.1607 and bin74.fa_assembly.RAST.CDS.2787 and bin74.fa_assembly.RAST.CDS.1630 and bin74.fa_assembly.RAST.CDS.731
   Rhea 17444; KEGG R00895; MetaNetX MNXR96990

9. acetyl-CoA:L-serine O-acetyltransferase (rxn00423_c0), EC 2.3.1.30
   Acetyl-CoA + L-Serine => O-Acetyl-L-serine + CoA  (cytosol)
   Rhea 24563; KEGG R00586; MetaNetX MNXR104275

10. O3-acetyl-L-serine:hydrogen-sulfide 2-amino-2-carboxyethyltransferase (rxn00649_c0), EC 2.5.1.65, 2.5.1.47
   H2S + O-Acetyl-L-serine => Acetate + L-Cysteine  (cytosol)
   Rhea 14832; KEGG R00897; MetaNetX MNXR97007

11. S-adenosyl-L-methionine methylthioadenosine-lyase (1-aminocyclopropane-1-carboxylate-forming) (rxn00128_c0), EC 4.4.1.14
   H+ + 5-Methylthioadenosine + 1-Aminocyclopropane-1-carboxylate => S-Adenosyl-L-methionine  (cytosol)
   Rhea 21745, 21747; KEGG R00179; MetaNetX MNXR95394